# Cardiolipin Biosynthesis CL(14:0/22:5(7Z,10Z,13Z,16Z,19Z)/20:3(11Z,14Z,17Z)/18:0) (PW222944)

Organism: Homo sapiens
Category: Metabolic

## Description
Cardiolipin (CL) is an important component of the inner mitochondrial membrane where it constitutes about 20% of the total lipid composition. It is essential for the optimal function of numerous enzymes that are involved in mitochondrial energy metabolism (Wikipedia). Cardiolipin biosynthesis occurs mainly in the mitochondria, but there also exists an alternative synthesis route for CDP-diacylglycerol that takes place in the endoplasmic reticulum. This second route may supplement this pathway. All membrane-localized enzymes are coloured dark green in the image. First, dihydroxyacetone phosphate (or glycerone phosphate) from glycolysis is used by the cytosolic enzyme glycerol-3-phosphate dehydrogenase [NAD(+)] to synthesize sn-glycerol 3-phosphate. Second, the mitochondrial outer membrane enzyme glycerol-3-phosphate acyltransferase esterifies an acyl-group to the sn-1 position of sn-glycerol 3-phosphate to form 1-acyl-sn-glycerol 3-phosphate (lysophosphatidic acid or LPA). Third, the enzyme 1-acyl-sn-glycerol-3-phosphate acyltransferase converts LPA into phosphatidic acid (PA or 1,2-diacyl-sn-glycerol 3-phosphate) by esterifying an acyl-group to the sn-2 position of the glycerol backbone. PA is then transferred to the inner mitochondrial membrane to continue cardiolipin synthesis. Fourth, magnesium-dependent phosphatidate cytidylyltransferase catalyzes the conversion of PA into CDP-diacylglycerol. Fifth, CDP-diacylglycerol--glycerol-3-phosphate 3-phosphatidyltransferase synthesizes phosphatidylglycerophosphate (PGP). Sixth, phosphatidylglycerophosphatase and protein-tyrosine phosphatase dephosphorylates PGP to form phosphatidylglycerol (PG). Last, cardiolipin synthase catalyzes the synthesis of cardiolipin by transferring a phosphatidyl group from a second CDP-diacylglycerol to PG. It requires a divalent metal cation cofactor.

## Proteins
Glycerol-3-phosphate dehydrogenase [NAD(+)], cytoplasmic (GPD1, P21695); 1-Acyl-sn-glycerol-3-phosphate acyltransferase epsilon (AGPAT5, Q9NUQ2); Phosphatidate cytidylyltransferase 2 (CDS2, O95674); CDP-diacylglycerol--glycerol-3-phosphate 3-phosphatidyltransferase, mitochondrial (PGS1, Q32NB8); Phosphatidylglycerophosphatase and protein-tyrosine phosphatase 1 (PTPMT1, Q8WUK0); Cardiolipin synthase (CRLS1, Q9UJA2); Glycerol-3-phosphate acyltransferase

## Genes in the diagram
GPAM

## Metabolites
CDP-DG(14:0/18:1(9Z)); Coenzyme A; Cytidine monophosphate; Cytidine triphosphate; Dihydroxyacetone phosphate; Glycerol 3-phosphate; Hydrogen Ion; LysoPA(14:0/0:0); NAD; NADH; Oleoyl-CoA; PA(14:0/18:1(9Z)); PG(16:0/16:0); PGP(14:0/18:1(9Z)); Phosphate; Pyrophosphate; Tetradecanoyl-CoA ; Water

## Reactions among these elements
1. Dihydroxyacetone phosphate + NADH => Glycerol 3-phosphate + NAD; enzyme: Glycerol-3-phosphate dehydrogenase [NAD(+)], cytoplasmic (GPD1)
2. CDP-DG(14:0/18:1(9Z)) + Glycerol 3-phosphate => PGP(14:0/18:1(9Z)) + Cytidine monophosphate; enzyme: CDP-diacylglycerol--glycerol-3-phosphate 3-phosphatidyltransferase, mitochondrial
3. Tetradecanoyl-CoA  + Glycerol 3-phosphate => Coenzyme A + LysoPA(14:0/0:0); enzyme: Glycerol-3-phosphate acyltransferase (GPAM), glycerol-3-phosphate acyltransferase
4. LysoPA(14:0/0:0) + Oleoyl-CoA => Coenzyme A + PA(14:0/18:1(9Z)); enzyme: 1-Acyl-sn-glycerol-3-phosphate acyltransferase epsilon

## References
PMID 16678169, PMID 21173190, PMID 22409430, PMID 18238778, PMID 16460752